# Mismatch repair - Listeria monocytogenes WSLC1042 (serotype 4b)
KEGG pathway lmox03430
Organism: Listeria monocytogenes WSLC1042 (serotype 4b) (Prokaryotes > Bacteria > Bacilli > Listeria)
Genes are placed on KEGG's reference pathway by orthology. The organism may not use every step.
Class: Genetic Information Processing > Replication and repair

DNA mismatch repair (MMR) is a highly conserved biological pathway that plays a key role in maintaining genomic stability. MMR corrects DNA mismatches generated during DNA replication, thereby preventing mutations from becoming permanent in dividing cells. MMR also suppresses homologous recombination and was recently shown to play a role in DNA damage signaling. Defects in MMR are associated with genome-wide instability, predisposition to certain types of cancer including HNPCC, resistance to certain chemotherapeutic agents, and abnormalities in meiosis and sterility in mammalian systems. The Escherichia coli MMR pathway has been extensively studied and is well characterized. In E. coli, the mismatch-activated MutS-MutL-ATP complex licenses MutH to incise the nearest unmethylated GATC sequence. UvrD and an exonuclease generate a gap. This gap is filled by pol III and DNA ligase. The GATC sites are then methylated by Dam. Several human MMR proteins have been identified based on their homology to E. coli MMR proteins. These include human homologs of MutS and MutL. Although E. coli MutS and MutL proteins are homodimers, human MutS and MutL homologs are heterodimers. The role of hemimethylated dGATC sites as a signal for strand discrimination is not conserved from E. coli to human. Human MMR is presumed to be nick-directed in vivo, and is thought to discriminate daughter and template strands using a strand-specific nick.

Genes:
  AX24_04500: DNA mismatch repair protein MutS [K03555]
  AX24_03545: DNA mismatch repair protein MutS [K07456]
  AX24_04505: DNA mismatch repair protein MutL [K03572]
  AX24_06520: ATP-dependent DNA helicase PcrA [K03657; EC 5.6.2.4]
  AX24_04265: exodeoxyribonuclease VII large subunit [K03601; EC 3.1.11.6]
  AX24_04270: exodeoxyribonuclease VII small subunit [K03602; EC 3.1.11.6]
  AX24_05130: recombinase RecJ [K07462; EC 3.1.-.-]
  AX24_10560: hypothetical protein [K03111]
  AX24_12765: single-stranded DNA-binding protein [K03111]
  dnaE (AX24_05395): DNA polymerase III DnaE [K02337; EC 2.7.7.7]
  polC (AX24_04055): DNA polymerase III PolC [K03763; EC 2.7.7.7]
  AX24_12495: DNA polymerase III subunit beta [K02338; EC 2.7.7.7]
  AX24_11600: DNA polymerase III subunit gamma/tau [K02343; EC 2.7.7.7]
  AX24_04900: DNA polymerase III subunit delta [K02340; EC 2.7.7.7]
  AX24_13430: DNA polymerase III subunit delta' [K02341; EC 2.7.7.7]
  ligA (AX24_06515): NAD-dependent DNA ligase LigA [K01972; EC 6.5.1.2]
